One subsystem of AGORA2 Escherichia coli BCE001 MS16, a genome-scale metabolic model of Escherichia coli BCE001 MS16, version 2.01: 17 reactions and 23 genes.

1. 5aizc decarboxylase, EC 4.1.1.21
   5-amino-1-(5-phospho-D-ribosyl)imidazole-4-carboxylate + H+ -> 5-amino-1-(5-phospho-D-ribosyl)imidazole + CO2  (cytosol)
   Genes: (ECBCE001MS16_RS01910 and ECBCE001MS16_RS01905) or ECBCE001MS16_RS01905 or ECBCE001MS16_RS01910

2. 5-Hydroxyisourate amidohydrolase
   5-Hydroxyisourate + H2O <-> 5-Hydroxy-2-oxo-4-ureido-2,5-dihydro-1H-imidazole-5-carboxylate + H+  (cytosol)
   Genes: ECBCE001MS16_RS05370 or WP_000126567.1

3. Adenosine Deaminase, EC 3.5.4.4
   Adenosine + H2O + H+ -> Inosine + Ammonium  (cytosol)
   Genes: WP_000567488.1 or ECBCE001MS16_RS08580

4. Purine-Nucleoside Phosphorylase (Inosine), EC 2.4.2.1, 2.4.2.15
   Inosine + phosphate <-> Hypoxanthine + alpha-D-Ribose 1-phosphate  (cytosol)
   Genes: ECBCE001MS16_RS24105 or WP_000224877.1

5. Purine-Nucleoside Phosphorylase (Deoxyinosine), EC 2.4.2.1, 2.4.2.4
   Deoxyinosine + phosphate <-> 2-Deoxy-D-ribose 1-phosphate + Hypoxanthine  (cytosol)
   Genes: ECBCE001MS16_RS24105 or WP_000224877.1

6. Purine-Nucleoside Phosphorylase (Deoxyadenosine), EC 2.4.2.1
   2-deoxyadenosine + phosphate <-> 2-Deoxy-D-ribose 1-phosphate + Adenine  (cytosol)
   Genes: ECBCE001MS16_RS24105 or WP_000224877.1

7. Purine-Nucleoside Phosphorylase (Deoxyguanosine), EC 2.4.2.1, 2.4.2.4
   Deoxyguanosine + phosphate <-> 2-Deoxy-D-ribose 1-phosphate + Guanine  (cytosol)
   Genes: ECBCE001MS16_RS24105 or WP_000224877.1

8. Guanine Deaminase, EC 3.5.4.3
   Guanine + H2O + H+ -> Ammonium + Xanthine  (cytosol)
   Genes: (ECBCE001MS16_RS15210 or WP_001295158.1) or (ECBCE001MS16_RS08580 or WP_000567488.1)

9. Xanthine phosphoribosyltransferase, reversible, EC 2.4.2.22, 2.4.2.8
   Diphosphate + Xanthosine 5-phosphate <-> 5-Phospho-alpha-D-ribose 1-diphosphate + Xanthine  (cytosol)
   Genes: ECBCE001MS16_RS24845 or ECBCE001MS16_RS02300 or WP_001291990.1

10. Xanthine:NAD+ Oxidoreductase, EC 1.17.1.4
   H2O + NAD+ + Xanthine -> H+ + NADH + Urate  (cytosol)
   Genes: ECBCE001MS16_RS00700 or (ECBCE001MS16_RS15125 and ECBCE001MS16_RS15135 and ECBCE001MS16_RS15130)

11. Purine-Nucleoside Phosphorylase (Guanosine), EC 2.4.2.1, 2.4.2.15
   Guanosine + phosphate <-> Guanine + alpha-D-Ribose 1-phosphate  (cytosol)
   Genes: ECBCE001MS16_RS24105 or WP_000224877.1

12. Purine nucleoside:orthophosphate ribosyltransferase
   Nebularine + phosphate <-> Purine + alpha-D-Ribose 1-phosphate  (cytosol)
   Genes: WP_000224877.1

13. adenosine hydrolase, EC 3.2.2.8
   Adenosine + H2O -> Adenine + D-ribose  (cytosol)
   Genes: ECBCE001MS16_RS24355 or ECBCE001MS16_RS11435

14. allantoinase, EC 3.5.2.5
   Allantoin + H2O -> allantoate + H+  (cytosol)
   Genes: ECBCE001MS16_RS01855

15. 5-Nucleotidase (IMP), EC 3.1.3.5, 3.1.3.99
   H2O + IMP -> Inosine + phosphate  (cytosol)
   Genes: ECBCE001MS16_RS01705

16. ureidoglycolate dehydrogenase, EC 1.1.1.154
   NAD+ + (-)-Ureidoglycolate -> H+ + NADH + Oxalureate  (cytosol)
   Genes: (ECBCE001MS16_RS01880 or WP_000703894.1) or (ECBCE001MS16_RS01880 or WP_000703894.1)

17. (S)-urdglyc[c]:nad[c]P+ oxidoreductase, EC 1.1.1.154
   NADP+ + (-)-Ureidoglycolate <-> H+ + NADPH + Oxalureate  (cytosol)
   Genes: (WP_000703894.1 or ECBCE001MS16_RS01880) or (ECBCE001MS16_RS01880 or WP_000703894.1)

Genes: ECBCE001MS16_RS01910, ECBCE001MS16_RS01905, ECBCE001MS16_RS05370, WP_000126567.1, WP_000567488.1, ECBCE001MS16_RS08580, ECBCE001MS16_RS24355, ECBCE001MS16_RS11435, ECBCE001MS16_RS01855, ECBCE001MS16_RS15210, WP_001295158.1, ECBCE001MS16_RS01705, WP_000224877.1, ECBCE001MS16_RS24105, ECBCE001MS16_RS01880, WP_000703894.1, ECBCE001MS16_RS24845, ECBCE001MS16_RS02300, WP_001291990.1, ECBCE001MS16_RS00700, ECBCE001MS16_RS15125, ECBCE001MS16_RS15135, ECBCE001MS16_RS15130

Subsystem: Purine catabolism